Path2Models BMID000000141445: Carotenoid biosynthesis
Organism: Rhodobacter sphaeroides (strain ATCC 17029 / ATH 2.4.9)
29 reactions and 11 genes.
The model assigns no subsystems; reactions are grouped by the KEGG pathway of their KEGG reaction, so a group may be only a fragment of its pathway. Arrows are two-way because the pipeline did not curate directions.

reaction | equation | compartment | EC | gene rule | PMID
MNXR17372_i: demethylspheroidene O-methyltransferase | H(+) + S-adenosyl-L-homocysteine + methoxyneurosporene <-> S-adenosyl-L-methionine + 1-hydroxyneurosporene | intracellular | 2.1.1.-, 2.1.1.210 | Rsph17029_1908 or MetaCyc_GHC8_1941_MONOMER | -
MNXR17373_i: 1-hydroxy-1,2-dihydrolycopene:acceptor oxidoreductase | demethylspheroidene <-> 1-hydroxyneurosporene | intracellular | 1.3.99.27 | Rsph17029_1910 | -
MNXR17371_i: lycopene hydro-lyase (1-hydroxy-1,2-dihydrolycopene-forming) | H2O + neurosporene <-> 1-hydroxyneurosporene | intracellular | 4.2.1.131 | Rsph17029_1911 or MetaCyc_GHC8_1944_MONOMER | -
MNXR9464_i: S-adenosyl-L-methionine:demethylspheroidene O-methyltransferase | H(+) + S-adenosyl-L-homocysteine + spheroidene <-> S-adenosyl-L-methionine + demethylspheroidene | intracellular | 2.1.1.210 | Rsph17029_1908 or MetaCyc_GHC8_1941_MONOMER | -
MNXR17363_i: S-adenosyl-L-methionine:demethylspheroidene O-methyltransferase | H(+) + S-adenosyl-L-homocysteine + spirilloxanthin <-> S-adenosyl-L-methionine + hydroxyspirilloxanthin | intracellular | 2.1.1.-, 2.1.1.210 | Rsph17029_1908 | -
MNXR17362_i: 1-hydroxy-1,2-dihydrolycopene:acceptor oxidoreductase | rhodovibrin <-> hydroxyspirilloxanthin | intracellular | 1.3.99.27 | Rsph17029_1910 | -
MNXR17368_i: S-adenosyl-L-methionine:demethylspheroidene O-methyltransferase | H(+) + S-adenosyl-L-homocysteine + 3,4,3',4'-Tetrahydrospirilloxanthin <-> S-adenosyl-L-methionine + 3',4'-Dihydrorhodovibrin | intracellular | 2.1.1.210 | Rsph17029_1908 | -
MNXR17367_i: lycopene hydro-lyase (1-hydroxy-1,2-dihydrolycopene-forming) | H2O + 3,4-Dihydroanhydrorhodovibrin <-> 3',4'-Dihydrorhodovibrin | intracellular | 4.2.1.131 | Rsph17029_1911 | -
MNXR17366_i: S-adenosyl-L-methionine:demethylspheroidene O-methyltransferase | H(+) + S-adenosyl-L-homocysteine + 3,4-Dihydroanhydrorhodovibrin <-> rhodopin + S-adenosyl-L-methionine | intracellular | 2.1.1.210 | Rsph17029_1908 | -
MNXR57526_i: 1-hydroxy-1,2-dihydrolycopene:acceptor oxidoreductase | AH2 + (3E)-3,4-didehydrorhodopin <-> rhodopin + an oxidized electron acceptor | intracellular | 1.3.99.27 | Rsph17029_1910 | -
MNXR9573_i: lycopene hydro-lyase (1-hydroxy-1,2-dihydrolycopene-forming) | H2O + lycopene <-> rhodopin | intracellular | 4.2.1.131 | Rsph17029_1911 | -
MNXR61213_i: 15-cis-phytoene:acceptor oxidoreductase | 15-cis-phytoene + an oxidized electron acceptor <-> all-trans-phytofluene + AH2 | intracellular | 1.3.99.-, 1.3.99.28, 1.3.99.29, 1.3.99.30, 1.3.99.31 | Rsph17029_1914 | -
MNXR59715_i: 15-cis-phytoene:acceptor oxidoreductase | all-trans-zeta-carotene + AH2 <-> all-trans-phytofluene + an oxidized electron acceptor | intracellular | 1.3.5.5, 1.3.99.-, 1.3.99.28, 1.3.99.29, 1.3.99.30, 1.3.99.31 | Rsph17029_1914 | -
MNXR59719_i: Neurosporene, hydrogen-donor:oxygen oxidoreductase | 2 H2O + lycopene + an oxidized electron acceptor <-> AH2 + dioxygen + neurosporene | intracellular | 1.3.5.6, 1.3.99.26, 1.3.99.30, 1.3.99.31 | Rsph17029_1914 | -
MNXR59717_i: zeta-Carotene, hydrogen-donor:oxygen oxidoreductase | 2 H2O + an oxidized electron acceptor + neurosporene <-> all-trans-zeta-carotene + AH2 + dioxygen | intracellular | 1.3.5.6, 1.3.99.26, 1.3.99.28, 1.3.99.30, 1.3.99.31 | Rsph17029_1914 | -
MNXR17376_i: R07538 | H2O + Hydroxyspheroidenone <-> dioxygen + Hydroxyspheroidene | intracellular | 1.14.15.9 | Rsph17029_1915 | -
MNXR17374_i: lycopene hydro-lyase (1-hydroxy-1,2-dihydrolycopene-forming) | H2O + spheroidene <-> Hydroxyspheroidene | intracellular | 4.2.1.131 | Rsph17029_1911 | -
MNXR60436_i: R07537 | reduced ferredoxin + spheroidene + dioxygen <-> oxidized ferredoxin + H2O + spheroiden-2-one | intracellular | 1.14.15.9 | Rsph17029_1915 or MetaCyc_GHC8_1948_MONOMER | -
MNXR17377_i: lycopene hydro-lyase (1-hydroxy-1,2-dihydrolycopene-forming) | H2O + spheroiden-2-one <-> Hydroxyspheroidenone | intracellular | 4.2.1.131 | Rsph17029_1911 | -
MNXR60433_i: R07526 | reduced ferredoxin + dioxygen + 2-oxospirilloxanthin <-> oxidized ferredoxin + H2O + 2,2'-dioxospirilloxanthin | intracellular | 1.-.-.-, 1.14.15.9 | Rsph17029_1915 | -
MNXR60432_i: R07525 | reduced ferredoxin + dioxygen + spirilloxanthin <-> oxidized ferredoxin + H2O + 2-oxospirilloxanthin | intracellular | 1.-.-.-, 1.14.15.9 | Rsph17029_1915 | -
MNXR17360_i: S-adenosyl-L-methionine:demethylspheroidene O-methyltransferase | H(+) + S-adenosyl-L-homocysteine + anhydrorhodovibrin <-> S-adenosyl-L-methionine + (3E)-3,4-didehydrorhodopin | intracellular | 2.1.1.-, 2.1.1.210 | Rsph17029_1908 | -
MNXR17361_i: lycopene hydro-lyase (1-hydroxy-1,2-dihydrolycopene-forming) | H2O + anhydrorhodovibrin <-> rhodovibrin | intracellular | 4.2.1.131 | Rsph17029_1911 | -
MNXR17356_i: lycopene hydro-lyase (1-hydroxy-1,2-dihydrolycopene-forming) | gamma-carotene + H2O <-> 1'-Hydroxy-gamma-carotene | intracellular | 4.2.1.131 | Rsph17029_1911 | -
MNXR17381_i: lycopene hydro-lyase (1-hydroxy-1,2-dihydrolycopene-forming) | H2O + Chlorobactene <-> Hydroxychlorobactene | intracellular | 4.2.1.131 | Rsph17029_1911 | -
MNXR57020_i: Geranylgeranyl-diphosphate:geranylgeranyl-diphosphate geranylgeranyltransferase | 2 Geranylgeranyl diphosphate <-> diphosphate(3-) + (1R,2R,3R)-prephytoene diphosphate | intracellular | 2.5.1.32, 2.5.1.99 | Rsph17029_1913 | -
MNXR15602_i: prephytoene diphosphate:geranylgeranyl-diphosphate geranylgeranyltransferase | diphosphate(3-) + 15-cis-phytoene <-> (1R,2R,3R)-prephytoene diphosphate | intracellular | 2.5.1.32 | Rsph17029_1913 or MetaCyc_GHC8_1404_MONOMER or MetaCyc_GHC8_1946_MONOMER | -
MNXR8603_i: prephytoene diphosphate:geranylgeranyl-diphosphate geranylgeranyltransferase | diphosphate(3-) + all-trans-phytoene <-> (1R,2R,3R)-prephytoene diphosphate | intracellular | 2.5.1.32, 2.5.1.99 | Rsph17029_1913 or MetaCyc_GHC8_1404_MONOMER or MetaCyc_GHC8_1946_MONOMER | -
MNXR59177_i: farnesyl-diphosphate:farnesyl-diphosphate farnesyltransferase | 2 Farnesyl diphosphate <-> diphosphate(3-) + presqualene diphosphate | intracellular | 2.5.1.-, 2.5.1.103, 2.5.1.21, 2.5.1.96 | MetaCyc_GHC8_1404_MONOMER or MetaCyc_GHC8_1946_MONOMER | -

Genes: Rsph17029_1908, MetaCyc_GHC8_1941_MONOMER, Rsph17029_1915, MetaCyc_GHC8_1948_MONOMER, Rsph17029_1910, Rsph17029_1911, MetaCyc_GHC8_1944_MONOMER, Rsph17029_1913, MetaCyc_GHC8_1404_MONOMER, MetaCyc_GHC8_1946_MONOMER, Rsph17029_1914